Cardiolipin Biosynthesis CL(i-13:0/i-22:0/i-17:0/a-13:0)[rac] (SMP0491465)

Organism: Homo sapiens
Category: Metabolite Pathway / Metabolic

Summary
Cardiolipin (CL) is an important component of the inner mitochondrial membrane where it constitutes about 20% of the total lipid composition. It is essential for the optimal function of numerous enzymes that are involved in mitochondrial energy metabolism (Wikipedia). Cardiolipin biosynthesis occurs mainly in the mitochondria, but there also exists an alternative synthesis route for CDP-diacylglycerol that takes place in the endoplasmic reticulum. This second route may supplement this pathway. All membrane-localized enzymes are coloured dark green in the image. First, dihydroxyacetone phosphate (or glycerone phosphate) from glycolysis is used by the cytosolic enzyme glycerol-3-phosphate dehydrogenase [NAD(+)] to synthesize sn-glycerol 3-phosphate. Second, the mitochondrial outer membrane enzyme glycerol-3-phosphate acyltransferase esterifies an acyl-group to the sn-1 position of sn-glycerol 3-phosphate to form 1-acyl-sn-glycerol 3-phosphate (lysophosphatidic acid or LPA). Third, the enzyme 1-acyl-sn-glycerol-3-phosphate acyltransferase converts LPA into phosphatidic acid (PA or 1,2-diacyl-sn-glycerol 3-phosphate) by esterifying an acyl-group to the sn-2 position of the glycerol backbone. PA is then transferred to the inner mitochondrial membrane to continue cardiolipin synthesis. Fourth, magnesium-dependent phosphatidate cytidylyltransferase catalyzes the conversion of PA into CDP-diacylglycerol. Fifth, CDP-diacylglycerol--glycerol-3-phosphate 3-phosphatidyltransferase synthesizes phosphatidylglycerophosphate (PGP). Sixth, phosphatidylglycerophosphatase and protein-tyrosine phosphatase dephosphorylates PGP to form phosphatidylglycerol (PG). Last, cardiolipin synthase catalyzes the synthesis of cardiolipin by transferring a phosphatidyl group from a second CDP-diacylglycerol to PG. It requires a divalent metal cation cofactor.

Reactions among these elements
1. Dihydroxyacetone phosphate + NADH => Glycerol 3-phosphate + NAD; catalyst: Glycerol-3-phosphate dehydrogenase [NAD(+)], cytoplasmic (GPD1)
2. Isotridecanoyl-CoA + Glycerol 3-phosphate => Coenzyme A + LysoPA(i-13:0/0:0); catalyst: Glycerol-3-phosphate acyltransferase (GPAM)
3. LysoPA(i-13:0/0:0) + Isodocosanoyl-CoA => PA(i-13:0/i-22:0) + Coenzyme A; catalyst: 1-Acyl-sn-glycerol-3-phosphate acyltransferase epsilon (AGPAT5)
4. Cytidine triphosphate + PA(i-13:0/i-22:0) => Pyrophosphate + CDP-DG(i-13:0/i-22:0); catalyst: Phosphatidate cytidylyltransferase 2 (CDS2)
5. CDP-DG(i-13:0/i-22:0) + Glycerol 3-phosphate => PGP(i-13:0/i-22:0) + Cytidine monophosphate; catalyst: CDP-diacylglycerol--glycerol-3-phosphate 3-phosphatidyltransferase, mitochondrial (PGS1)

Proteins
Glycerol-3-phosphate dehydrogenase [NAD(+)], cytoplasmic (GPD1, P21695); 1-Acyl-sn-glycerol-3-phosphate acyltransferase epsilon (AGPAT5, Q9NUQ2); Phosphatidate cytidylyltransferase 2 (CDS2, O95674); CDP-diacylglycerol--glycerol-3-phosphate 3-phosphatidyltransferase, mitochondrial (PGS1, Q32NB8); Phosphatidylglycerophosphatase and protein-tyrosine phosphatase 1 (PTPMT1, Q8WUK0); Cardiolipin synthase (CRLS1, Q9UJA2); Glycerol-3-phosphate acyltransferase

Genes in the diagram
GPAM

Metabolites
CDP-DG(i-13:0/i-22:0); CDP-DG(i-17:0/a-13:0); Coenzyme A; Cytidine monophosphate; Cytidine triphosphate; Dihydroxyacetone phosphate; Glycerol 3-phosphate; Hydrogen Ion; Isodocosanoyl-CoA; Isotridecanoyl-CoA; LysoPA(i-13:0/0:0); NAD; NADH; PA(i-13:0/i-22:0); PG(16:0/16:0); PGP(i-13:0/i-22:0); Phosphate; Pyrophosphate; Water

References
PMID 16678169, PMID 21173190, PMID 22409430, PMID 16460752, PMID 18238778, PMID 24549054, PMID 7772607, PMID 14702039, PMID 17974005